Tyrosine metabolism in Bifidobacteriaceae bacterium NR044
Subsystem of 2676752.3 (emmamglass/bacterialvaginosis_interactions), a genome-scale metabolic model of Bifidobacteriaceae bacterium NR044. It holds 5 reactions and 4 genes.
The model file names no subsystems; reactions are grouped by the subsystem or pathway that their identifiers have in BiGG, VMH, KEGG or MetaCyc, so a group may be only a fragment of its pathway.
Gene identifiers with a prefix, such as aad:TC41_0457, appear to be sequence matches in KEGG and can belong to other species.

reaction | equation | compartment | EC | gene rule | PMID
5-Oxopent-3-ene-1,2,5-tricarboxylate carboxy-lyase | 5-Carboxy-2-oxohept-3-enedioate + H+ → 2-Hydroxyhepta-2,4-dienedioate + CO2 | cytosol | 4.1.1.68 | aad:TC41_0457 | -
rxn02885 | 2-Oxohept-3-enedioate ⇌ 2-Hydroxyhepta-2,4-dienedioate | cytosol | 5.3.2.M1, 5.3.3.- | aad:TC41_0457 | -
3,4-Dihydroxy-L-Phenylalanine:Oxygen 4,5-Oxidoreductase (Recyclizing) | L-Dopa + O2 → 4-(L-Alanin-3-yl)-2-hydroxy-cis,cis-muconate 6-semialdehyde + H+ | cytosol | 1.13.11.-, 1.13.11.29 | mtv:RVBD_0781 | -
3,4-Dihydroxyphenylglycolaldehyde Reductase | 3,4-Dihydroxymandelaldehyde + NADH + H+ ⇌ 3,4-Dihydroxyphenylethyleneglycol + NAD | cytosol | 1.1.1.1 | gva:HMPREF0424_0254 | -
3-(4-Hydroxyphenyl)pyruvate keto-enol-isomerase | p-hydroxyphenylpyruvate → 4-Hydroxy-enol-phenylpyruvate | cytosol | 5.3.2.1 | tee:Tel_09965 | -

Genes: aad:TC41_0457, mtv:RVBD_0781, gva:HMPREF0424_0254, tee:Tel_09965